# Sulfur cycle - Bradyrhizobium sp. 62B
KEGG pathway bray01320
Organism: Bradyrhizobium sp. 62B (Prokaryotes > Bacteria > Alphaproteobacteria > Bradyrhizobium)
The steps and any description are KEGG's general ones. This genome's genes are matched to them by orthology.
Only part of this genome's gene assignments is listed here.
Class: Pathway map

Sulfur is one of the six most common chemical elements CHNOPS that constitute living organisms. This map shows a biogeochemical cycle of sulfur compounds and how different microorganisms are responsible for chemical transformations under different environments including atmospheric, hydrospheric and lithospheric environments. Details of chemical reactions and responsible enzymes are shown in map00920 for Sulfur metabolism. Here chemical transformations are represented by KEGG modules, including sulfur reduction from elemental sulfur to hydrogen sulfide by sulfur-reducing bacteria and archaea, sulfide oxidation from hydrogen sulfide to elemental sulfur by sulfur-oxidizing phototrophs, sulfur oxidataion from thiosulfate to sulfate by sulfur-oxidizing chemotrophs, dissimilatory sulfate reduction by sulfate-reducing bacteria and archaea, and assimilatory sulfate reduction by both prokaryotes and eukaryotes excluding animals.

Assimilatory sulfate reduction, sulfate => H2S (module M00176, complete in this genome)
1) Sulfate => Adenylyl sulfate. ATP + Sulfate <=> Diphosphate + Adenylyl sulfate (R00529, EC 2.7.7.4). Catalysed by bifunctional enzyme CysN/CysC: cysN (ML401_00285), cysC (ML401_30175); sulfate adenylyltransferase subunit 2: cysD (ML401_00290), cysD (ML401_30170).
2) Adenylyl sulfate => 3'-Phosphoadenylyl sulfate. ATP + Adenylyl sulfate <=> ADP + 3'-Phosphoadenylyl sulfate (R00509, EC 2.7.1.25). Catalysed by bifunctional enzyme CysN/CysC: cysN, cysC.
3) 3'-Phosphoadenylyl sulfate => Sulfite. Reaction R02021.
4) Sulfite => Hydrogen sulfide. Reaction R00858 or R00859.

Further reactions
Thiosulfate => Sulfate. Thiosulfate + 5 H2O + 8 Ferricytochrome c <=> 2 Sulfate + 8 Ferrocytochrome c + 10 H+ (R10151). Catalysed by L-cysteine S-thiosulfotransferase: soxA (ML401_09025), soxA (ML401_22115), soxA (ML401_32980); L-cysteine S-thiosulfotransferase: soxX (ML401_09040), soxX (ML401_22130), soxX (ML401_32965); sulfane dehydrogenase subunit SoxC: soxC (ML401_22105); sulfur-oxidizing protein SoxY: soxY (ML401_22125); sulfur-oxidizing protein SoxZ: soxZ (ML401_09030), soxZ (ML401_22120), soxZ (ML401_32975).
Hydrogen sulfide => L-Cysteine. O-Acetyl-L-serine + Hydrogen sulfide <=> L-Cysteine + Acetate (R00897, EC 2.5.1.47). Catalysed by cysteine synthase: ML401_16565.

Modules complete in this genome
Cysteine biosynthesis, serine => cysteine (M00021)
Assimilatory sulfate reduction, sulfate => H2S (M00176)
Sulfur oxidation, SOX system, thiosulfate => sulfate (M00595)
